One subsystem of Path2Models BMID000000140214, a genome-scale metabolic model of Sulfurihydrogenibium azorense (strain Az-Fu1 / DSM 15241 / OCM 825): 1 reaction and 2 genes.
The model assigns no subsystems; reactions are grouped by the KEGG pathway of their KEGG reaction, so a group may be only a fragment of its pathway. Arrows are two-way because the pipeline did not curate directions.

- H2O + all-trans-retinyl palmitate <=> H(+) + palmitate + all-trans-retinol in the intracellular. retinyl-palmitate palmitohydrolase (EC 3.1.1.-, 3.1.1.1, 3.1.1.13, 3.1.1.21, 3.1.1.3, 3.1.1.64), encoded by MetaCyc_GHRE_735_MONOMER or MetaCyc_GHRE_1393_MONOMER. KEGG R02368.

Genes: MetaCyc_GHRE_735_MONOMER, MetaCyc_GHRE_1393_MONOMER

Subsystem: Retinol metabolism